# Cardiolipin Biosynthesis CL(a-13:0/18:2(9Z,11Z)/18:2(9Z,11Z)/18:2(9Z,11Z))[rac] (SMP0323770)

Organism: Mus musculus
Category: Metabolite Pathway / Metabolic

## Summary
Cardiolipin (CL) is an important component of the inner mitochondrial membrane where it constitutes about 20% of the total lipid composition. It is essential for the optimal function of numerous enzymes that are involved in mitochondrial energy metabolism (Wikipedia). Cardiolipin biosynthesis occurs mainly in the mitochondria, but there also exists an alternative synthesis route for CDP-diacylglycerol that takes place in the endoplasmic reticulum. This second route may supplement this pathway. All membrane-localized enzymes are coloured dark green in the image. First, dihydroxyacetone phosphate (or glycerone phosphate) from glycolysis is used by the cytosolic enzyme glycerol-3-phosphate dehydrogenase [NAD(+)] to synthesize sn-glycerol 3-phosphate. Second, the mitochondrial outer membrane enzyme glycerol-3-phosphate acyltransferase esterifies an acyl-group to the sn-1 position of sn-glycerol 3-phosphate to form 1-acyl-sn-glycerol 3-phosphate (lysophosphatidic acid or LPA). Third, the enzyme 1-acyl-sn-glycerol-3-phosphate acyltransferase converts LPA into phosphatidic acid (PA or 1,2-diacyl-sn-glycerol 3-phosphate) by esterifying an acyl-group to the sn-2 position of the glycerol backbone. PA is then transferred to the inner mitochondrial membrane to continue cardiolipin synthesis. Fourth, magnesium-dependent phosphatidate cytidylyltransferase catalyzes the conversion of PA into CDP-diacylglycerol. Fifth, CDP-diacylglycerol--glycerol-3-phosphate 3-phosphatidyltransferase synthesizes phosphatidylglycerophosphate (PGP). Sixth, phosphatidylglycerophosphatase and protein-tyrosine phosphatase dephosphorylates PGP to form phosphatidylglycerol (PG). Last, cardiolipin synthase catalyzes the synthesis of cardiolipin by transferring a phosphatidyl group from a second CDP-diacylglycerol to PG. It requires a divalent metal cation cofactor.

## References
PMID 3027100, PMID 3755721, PMID 3015943, PMID 1721057, PMID 16682971, PMID 16141072